Path2Models BMID000000141623: Terpenoid backbone biosynthesis
Organism: Halorubrum lacusprofundi (strain ATCC 49239 / DSM 5036 / JCM 8891 / ACAM 34)
13 reactions and 21 genes.
The model assigns no subsystems; reactions are grouped by the KEGG pathway of their KEGG reaction, so a group may be only a fragment of its pathway. Arrows are two-way because the pipeline did not curate directions.

1. acetyl-CoA:acetoacetyl-CoA C-acetyltransferase (thioester-hydrolysing, carboxymethyl-forming) (MNXR2982_i), EC 2.3.3.10, 4.1.3.5
   H(+) + CoA + (3S)-3-hydroxy-3-methylglutaryl-CoA(5-) <-> acetoacetyl-CoA(4-) + H2O + acetyl-CoA(4-)  (intracellular)
   Genes: hmgB

2. Acetyl-CoA:acetyl-CoA C-acetyltransferase (MNXR341_i), EC 2.3.1.16, 2.3.1.9
   CoA + acetoacetyl-CoA(4-) <-> 2 acetyl-CoA(4-)  (intracellular)
   Genes: HLAC_RS03115 or HLAC_RS04970 or HLAC_RS17040

3. ATP:(R)-mevalonate 5-phosphotransferase (MNXR3507_i), EC 2.7.1.36
   H(+) + (R)-5-phosphonatomevalonate(3-) + ADP <-> ATP + (R)-mevalonate  (intracellular)
   Genes: mvk or MetaCyc_GIWW_1875_MONOMER

4. (R)-Mevalonate:NADP+ oxidoreductase (CoA acylating) (MNXR2981_i), EC 1.1.1.34
   2 H(+) + (3S)-3-hydroxy-3-methylglutaryl-CoA(5-) + 2 NADPH <-> CoA + (R)-mevalonate + 2 NADP(+)  (intracellular)
   Genes: hmgA

5. (R)-Mevalonate:NAD+ oxidoreductase (CoA-acetylating) (MNXR14942_i), EC 1.1.1.88
   2 H(+) + 2 NADH(2-) + (3S)-3-hydroxy-3-methylglutaryl-CoA(5-) <-> CoA + (R)-mevalonate + 2 NAD(+)  (intracellular)
   Genes: hmgA

6. geranylgeranyl reductase (MNXR56321_i), EC 1.3.1.83
   H(+) + Geranylgeranyl diphosphate + 3 NADPH <-> 3 NADP(+) + Phytyl diphosphate  (intracellular)
   Genes: MetaCyc_GIWW_1324_MONOMER or MetaCyc_GIWW_1440_MONOMER

7. Isopentenyl-diphosphate delta3-delta2-isomerase (MNXR55657_i), EC 5.3.3.2
   Dimethylallyl diphosphate <-> Isopentenyl diphosphate  (intracellular)
   Genes: HLAC_RS09740 or MetaCyc_GIWW_2007_MONOMER

8. ATP:(R)-5-diphosphomevalonate carboxy-lyase (adding ATP; isopentenyl-diphosphate-forming) (MNXR55296_i), EC 4.1.1.33
   H(+) + CO(2) + ADP + Isopentenyl diphosphate + phosphate <-> ATP + (R)-Mevalonate-5-diphosphate  (intracellular)
   Genes: mvaD

9. GPPSYN-RXN (MNXR55238_i), EC 2.5.1.1, 2.5.1.10, 2.5.1.29
   Dimethylallyl diphosphate + Isopentenyl diphosphate <-> Geranyl diphosphate + diphosphate(3-)  (intracellular)
   Genes: HLAC_RS01200 or idsA3 or MetaCyc_GIWW_1946_MONOMER or MetaCyc_GIWW_2127_MONOMER

10. Geranyl-diphosphate:isopentenyl-diphosphate geranyltrans-transferase (MNXR55607_i), EC 2.5.1.1, 2.5.1.10, 2.5.1.29
   Geranyl diphosphate + Isopentenyl diphosphate <-> diphosphate(3-) + Farnesyl diphosphate  (intracellular)
   Genes: HLAC_RS01200 or idsA3 or MetaCyc_GIWW_1946_MONOMER or MetaCyc_GIWW_2127_MONOMER or MetaCyc_GIWW_2096_MONOMER

11. (2E,6E)-farnesyl-diphosphate:isopentenyl-diphosphate cistransferase (adding 8 isopentenyl units) (MNXR55990_i), EC 2.5.1.31
   Farnesyl diphosphate + 8 Isopentenyl diphosphate <-> 8 diphosphate(3-) + Undecaprenyl diphosphate  (intracellular)
   Genes: HLAC_RS08215 or MetaCyc_GIWW_1690_MONOMER or MetaCyc_GIWW_2111_MONOMER

12. trans,trans-Farnesyl-diphosphate:isopentenyl-diphosphate farnesyltranstransferase (MNXR55435_i), EC 2.5.1.29
   Farnesyl diphosphate + Isopentenyl diphosphate <-> diphosphate(3-) + Geranylgeranyl diphosphate  (intracellular)
   Genes: HLAC_RS01200 or idsA3

13. geranylgeranyl-diphosphate:isopentenyl-diphosphate cistransferase (adding 7 isopentenyl units) (MNXR57412_i), EC 2.5.1.89
   H(+) + Geranylgeranyl diphosphate + 7 Isopentenyl diphosphate <-> 7 diphosphate(3-) + tritrans,heptacis-undecaprenyl diphosphate  (intracellular)
   Genes: uppS